One subsystem of blankName (saracardoso/Metabolic_Models), a genome-scale metabolic model of Homo sapiens: 173 reactions and 4 genes.

1. MAR03538, EC 3.1.1.13
   cholesterol-ester-laur + H2O -> cholesterol + H+ + lauric acid  (lysosome)
   Genes: LIPA or CEL Closed in the default model.

2. MAR03539, EC 3.1.1.13
   cholesterol-ester-tridec + H2O -> cholesterol + H+ + tridecylic acid  (lysosome)
   Genes: LIPA or CEL Closed in the default model.

3. MAR03540, EC 3.1.1.13
   cholesterol-ester-myrist + H2O -> cholesterol + H+ + myristic acid  (lysosome)
   Genes: LIPA or CEL Closed in the default model.

4. MAR03541, EC 3.1.1.13
   cholesterol-ester-9-tetrade + H2O -> (9E)-tetradecenoic acid + cholesterol + H+  (lysosome)
   Genes: LIPA or CEL Closed in the default model.

5. MAR03542, EC 3.1.1.13
   cholesterol-ester-7-tetrade + H2O -> (7Z)-tetradecenoic acid + cholesterol + H+  (lysosome)
   Genes: LIPA or CEL Closed in the default model.

6. MAR03543, EC 3.1.1.13
   cholesterol-ester-5-tetra + H2O -> cholesterol + H+ + physeteric acid  (lysosome)
   Genes: LIPA or CEL Closed in the default model.

7. MAR03544, EC 3.1.1.13
   cholesterol-ester-penta + H2O -> cholesterol + H+ + pentadecylic acid  (lysosome)
   Genes: LIPA or CEL Closed in the default model.

8. MAR03545, EC 3.1.1.13
   cholesterol-ester-palm + H2O -> cholesterol + H+ + palmitate  (lysosome)
   Genes: LIPA or CEL
   Evidence: PMID 11230747, 8112342 Closed in the default model.

9. MAR03546, EC 3.1.1.13
   cholesterol-ester-7-hexa + H2O -> 7-palmitoleic acid + cholesterol + H+  (lysosome)
   Genes: LIPA or CEL Closed in the default model.

10. MAR03547, EC 3.1.1.13
   cholesterol-ester-palmn + H2O -> cholesterol + H+ + palmitolate  (lysosome)
   Genes: LIPA or CEL Closed in the default model.

11. MAR03548, EC 3.1.1.13
   cholesterol-ester-hepta + H2O -> cholesterol + H+ + margaric acid  (lysosome)
   Genes: LIPA or CEL Closed in the default model.

12. MAR03549, EC 3.1.1.13
   cholesterol-ester-10-hepta + H2O -> (10Z)-heptadecenoic acid + cholesterol + H+  (lysosome)
   Genes: LIPA or CEL Closed in the default model.

13. MAR03550, EC 3.1.1.13
   cholesterol-ester-9-heptade + H2O -> 9-heptadecylenic acid + cholesterol + H+  (lysosome)
   Genes: LIPA or CEL Closed in the default model.

14. MAR03551, EC 3.1.1.13
   cholesterol-ester-stea + H2O -> cholesterol + H+ + stearate  (lysosome)
   Genes: LIPA or CEL
   Evidence: PMID 11230747, 8112342 Closed in the default model.

15. MAR03552, EC 3.1.1.13
   cholesterol-ester-ol + H2O -> cholesterol + H+ + oleate  (lysosome)
   Genes: LIPA or CEL
   Evidence: PMID 11230747, 8112342 Closed in the default model.

16. MAR03553, EC 3.1.1.13
   cholesterol-ester-13-octade + H2O -> (13Z)-octadecenoic acid + cholesterol + H+  (lysosome)
   Genes: LIPA or CEL Closed in the default model.

17. MAR03554, EC 3.1.1.13
   cholesterol-ester-cis-vac + H2O -> cholesterol + cis-vaccenic acid + H+  (lysosome)
   Genes: LIPA or CEL Closed in the default model.

18. MAR03555, EC 3.1.1.13
   cholesterol-ester-9-octa + H2O -> cholesterol + elaidate + H+  (lysosome)
   Genes: LIPA or CEL Closed in the default model.

19. MAR03556, EC 3.1.1.13
   cholesterol-ester-7-octade + H2O -> (7Z)-octadecenoic acid + cholesterol + H+  (lysosome)
   Genes: LIPA or CEL Closed in the default model.

20. MAR03557, EC 3.1.1.13
   cholesterol-ester-6,9-octa + H2O -> (6Z,9Z)-octadecadienoic acid + cholesterol + H+  (lysosome)
   Genes: LIPA or CEL Closed in the default model.

21. MAR03558, EC 3.1.1.13
   cholesterol-ester-nanode + H2O -> cholesterol + H+ + nonadecylic acid  (lysosome)
   Genes: LIPA or CEL Closed in the default model.

22. MAR03559, EC 3.1.1.13
   cholesterol-ester-eico + H2O -> cholesterol + eicosanoate + H+  (lysosome)
   Genes: LIPA or CEL Closed in the default model.

23. MAR03560, EC 3.1.1.13
   cholesterol-ester-13-eicose + H2O -> (13Z)-eicosenoic acid + cholesterol + H+  (lysosome)
   Genes: LIPA or CEL Closed in the default model.

24. MAR03561, EC 3.1.1.13
   cholesterol-ester-11-eico + H2O -> cholesterol + cis-gondoic acid + H+  (lysosome)
   Genes: LIPA or CEL Closed in the default model.

25. MAR03562, EC 3.1.1.13
   cholesterol-ester-9-eicose + H2O -> 9-eicosenoic acid + cholesterol + H+  (lysosome)
   Genes: LIPA or CEL Closed in the default model.

26. MAR03563, EC 3.1.1.13
   cholesterol-ester-8,11-eico + H2O -> 8,11-eicosadienoic acid + cholesterol + H+  (lysosome)
   Genes: LIPA or CEL Closed in the default model.

27. MAR03564, EC 3.1.1.13
   cholesterol-ester-5,8,11-eico + H2O -> cholesterol + H+ + mead acid  (lysosome)
   Genes: LIPA or CEL Closed in the default model.

28. MAR03565, EC 3.1.1.13
   cholesterol-ester-heneico + H2O -> cholesterol + H+ + henicosanoic acid  (lysosome)
   Genes: LIPA or CEL Closed in the default model.

29. MAR03566, EC 3.1.1.13
   cholesterol-ester-docosa + H2O -> behenic acid + cholesterol + H+  (lysosome)
   Genes: LIPA or CEL Closed in the default model.

30. MAR03567, EC 3.1.1.13
   cholesterol-ester-13-docose + H2O -> cholesterol + cis-erucic acid + H+  (lysosome)
   Genes: LIPA or CEL Closed in the default model.

31. MAR03568, EC 3.1.1.13
   cholesterol-ester-11-docose + H2O -> cholesterol + cis-cetoleic acid + H+  (lysosome)
   Genes: LIPA or CEL Closed in the default model.

32. MAR03569, EC 3.1.1.13
   cholesterol-ester-trico + H2O -> cholesterol + H+ + tricosanoic acid  (lysosome)
   Genes: LIPA or CEL Closed in the default model.

33. MAR03570, EC 3.1.1.13
   cholesterol-ester-tetraco + H2O -> cholesterol + H+ + lignocerate  (lysosome)
   Genes: LIPA or CEL Closed in the default model.

34. MAR03571, EC 3.1.1.13
   cholesterol-ester-15-tetra + H2O -> cholesterol + H+ + nervonic acid  (lysosome)
   Genes: LIPA or CEL Closed in the default model.

35. MAR03572, EC 3.1.1.13
   cholesterol-ester-hexacosa + H2O -> cerotic acid + cholesterol + H+  (lysosome)
   Genes: LIPA or CEL Closed in the default model.

36. MAR03573, EC 3.1.1.13
   cholesterol-ester-hexecose + H2O -> cholesterol + H+ + ximenic acid  (lysosome)
   Genes: LIPA or CEL Closed in the default model.

37. MAR03574, EC 3.1.1.13
   cholesterol-ester-linolen + H2O -> cholesterol + H+ + linolenate  (lysosome)
   Genes: LIPA or CEL Closed in the default model.

38. MAR03575, EC 3.1.1.13
   cholesterol-ester-6,9,12,15-octa + H2O -> cholesterol + H+ + stearidonic acid  (lysosome)
   Genes: LIPA or CEL Closed in the default model.

39. MAR03576, EC 3.1.1.13
   cholesterol-ester-8,11,14,17-eico + H2O -> cholesterol + H+ + omega-3-arachidonic acid  (lysosome)
   Genes: LIPA or CEL Closed in the default model.

40. MAR03577, EC 3.1.1.13
   cholesterol-ester-5,8,11,14,17-eico + H2O -> cholesterol + EPA + H+  (lysosome)
   Genes: LIPA or CEL Closed in the default model.

41. MAR03578, EC 3.1.1.13
   cholesterol-ester-7,10,13,16,19-docosa + H2O -> cholesterol + DPA + H+  (lysosome)
   Genes: LIPA or CEL Closed in the default model.

42. MAR03579, EC 3.1.1.13
   cholesterol-ester-9,12,15,18,21-tetra + H2O -> (9Z,12Z,15Z,18Z,21Z)-TPA + cholesterol + H+  (lysosome)
   Genes: LIPA or CEL Closed in the default model.

43. MAR03580, EC 3.1.1.13
   cholesterol-ester-6,9,12,15,18,21-tetra + H2O -> (6Z,9Z,12Z,15Z,18Z,21Z)-THA + cholesterol + H+  (lysosome)
   Genes: LIPA or CEL Closed in the default model.

44. MAR03581, EC 3.1.1.13
   cholesterol-ester-4,7,10,13,16,19-doco + H2O -> cholesterol + DHA + H+  (lysosome)
   Genes: LIPA or CEL Closed in the default model.

45. MAR03582, EC 3.1.1.13
   cholesterol-ester-11,14,17-eico + H2O -> (11Z,14Z,17Z)-eicosatrienoic acid + cholesterol + H+  (lysosome)
   Genes: LIPA or CEL Closed in the default model.

46. MAR03583, EC 3.1.1.13
   cholesterol-ester-13,16,19-doco + H2O -> 13,16,19-docosatrienoic acid + cholesterol + H+  (lysosome)
   Genes: LIPA or CEL Closed in the default model.

47. MAR03584, EC 3.1.1.13
   cholesterol-ester-10,13,16,19-docosa + H2O -> 10,13,16,19-docosatetraenoic acid + cholesterol + H+  (lysosome)
   Genes: LIPA or CEL Closed in the default model.

48. MAR03585, EC 3.1.1.13
   cholesterol-ester-12,15,18,21-tetracosa + H2O -> 12,15,18,21-tetracosatetraenoic acid + cholesterol + H+  (lysosome)
   Genes: LIPA or CEL Closed in the default model.

49. MAR03586, EC 3.1.1.13
   cholesterol-ester-lin + H2O -> cholesterol + H+ + linoleate  (lysosome)
   Genes: LIPA or CEL
   Evidence: PMID 11230747, 8112342 Closed in the default model.

50. MAR03587, EC 3.1.1.13
   cholesterol-ester-gamma-lin + H2O -> cholesterol + gamma-linolenate + H+  (lysosome)
   Genes: LIPA or CEL Closed in the default model.

51. MAR03588, EC 3.1.1.13
   cholesterol-ester-dihomo-gamma + H2O -> cholesterol + dihomo-gamma-linolenate + H+  (lysosome)
   Genes: LIPA or CEL Closed in the default model.

52. MAR03589, EC 3.1.1.13
   cholesterol-ester-arach + H2O -> arachidonate + cholesterol + H+  (lysosome)
   Genes: LIPA or CEL
   Evidence: PMID 11230747, 8112342 Closed in the default model.

53. MAR03590, EC 3.1.1.13
   cholesterol-ester-7,10,13,16-docosa + H2O -> adrenic acid + cholesterol + H+  (lysosome)
   Genes: LIPA or CEL Closed in the default model.

54. MAR03591, EC 3.1.1.13
   cholesterol-ester-9,12,15,18-tetraco + H2O -> (9Z,12Z,15Z,18Z)-TTA + cholesterol + H+  (lysosome)
   Genes: LIPA or CEL Closed in the default model.

55. MAR03592, EC 3.1.1.13
   cholesterol-ester-6,9,12,15,18-tetraco + H2O -> (6Z,9Z,12Z,15Z,18Z)-TPA + cholesterol + H+  (lysosome)
   Genes: LIPA or CEL Closed in the default model.

56. MAR03593, EC 3.1.1.13
   cholesterol-ester-4,7,10,13,16-docosa + H2O -> (4Z,7Z,10Z,13Z,16Z)-DPA + cholesterol + H+  (lysosome)
   Genes: LIPA or CEL Closed in the default model.

57. MAR03594, EC 3.1.1.13
   cholesterol-ester-11,14-eicosa + H2O -> (11Z,14Z)-eicosadienoic acid + cholesterol + H+  (lysosome)
   Genes: LIPA or CEL Closed in the default model.

58. MAR03595, EC 3.1.1.13
   cholesterol-ester-13,16-docosa + H2O -> (13Z,16Z)-docosadienoic acid + cholesterol + H+  (lysosome)
   Genes: LIPA or CEL Closed in the default model.

59. MAR03596, EC 3.1.1.13
   cholesterol-ester-10,13,16-docosa + H2O -> 10,13,16-docosatriynoic acid + cholesterol + H+  (lysosome)
   Genes: LIPA or CEL Closed in the default model.

60. MAR03625, EC 2.3.1.26
   cholesterol + lauroyl-CoA -> cholesterol-ester-laur + CoA  (endoplasmic reticulum)
   Genes: SOAT1 or SOAT2 Closed in the default model.

61. MAR03684, EC 3.1.1.13
   cholesterol-ester-laur + H2O -> cholesterol + H+ + lauric acid  (endoplasmic reticulum)
   Genes: LIPA or CEL Closed in the default model.

62. MAR03626, EC 2.3.1.26
   cholesterol + tridecanoyl-CoA -> cholesterol-ester-tridec + CoA  (endoplasmic reticulum)
   Genes: SOAT1 or SOAT2 Closed in the default model.

63. MAR03685, EC 3.1.1.13
   cholesterol-ester-tridec + H2O -> cholesterol + H+ + tridecylic acid  (endoplasmic reticulum)
   Genes: LIPA or CEL Closed in the default model.

64. MAR03627, EC 2.3.1.26
   cholesterol + myristoyl-CoA -> cholesterol-ester-myrist + CoA  (endoplasmic reticulum)
   Genes: SOAT1 or SOAT2 Closed in the default model.

65. MAR03686, EC 3.1.1.13
   cholesterol-ester-myrist + H2O -> cholesterol + H+ + myristic acid  (endoplasmic reticulum)
   Genes: LIPA or CEL Closed in the default model.

66. MAR03628, EC 2.3.1.26
   (9E)-tetradecenoyl-CoA + cholesterol -> cholesterol-ester-9-tetrade + CoA  (endoplasmic reticulum)
   Genes: SOAT1 or SOAT2 Closed in the default model.

67. MAR03687, EC 3.1.1.13
   cholesterol-ester-9-tetrade + H2O -> (9E)-tetradecenoic acid + cholesterol + H+  (endoplasmic reticulum)
   Genes: LIPA or CEL Closed in the default model.

68. MAR03629, EC 2.3.1.26
   (7Z)-tetradecenoyl-CoA + cholesterol -> cholesterol-ester-7-tetrade + CoA  (endoplasmic reticulum)
   Genes: SOAT1 or SOAT2 Closed in the default model.

69. MAR03688, EC 3.1.1.13
   cholesterol-ester-7-tetrade + H2O -> (7Z)-tetradecenoic acid + cholesterol + H+  (endoplasmic reticulum)
   Genes: LIPA or CEL Closed in the default model.

70. MAR03630, EC 2.3.1.26
   5-tetradecenoyl-CoA + cholesterol -> cholesterol-ester-5-tetra + CoA  (endoplasmic reticulum)
   Genes: SOAT1 or SOAT2 Closed in the default model.

71. MAR03689, EC 3.1.1.13
   cholesterol-ester-5-tetra + H2O -> cholesterol + H+ + physeteric acid  (endoplasmic reticulum)
   Genes: LIPA or CEL Closed in the default model.

72. MAR03631, EC 2.3.1.26
   cholesterol + pentadecanoyl-CoA -> cholesterol-ester-penta + CoA  (endoplasmic reticulum)
   Genes: SOAT1 or SOAT2 Closed in the default model.

73. MAR03690, EC 3.1.1.13
   cholesterol-ester-penta + H2O -> cholesterol + H+ + pentadecylic acid  (endoplasmic reticulum)
   Genes: LIPA or CEL Closed in the default model.

74. MAR03632, EC 2.3.1.26
   cholesterol + palmitoyl-CoA -> cholesterol-ester-palm + CoA  (endoplasmic reticulum)
   Genes: SOAT1 or SOAT2
   Evidence: PMID 2760547, 7822296, 9242919 Closed in the default model.

75. MAR03691, EC 3.1.1.13
   cholesterol-ester-palm + H2O -> cholesterol + H+ + palmitate  (endoplasmic reticulum)
   Genes: LIPA or CEL
   Evidence: PMID 11230747, 8112342 Closed in the default model.

76. MAR03633, EC 2.3.1.26
   7-hexadecenoyl-CoA + cholesterol -> cholesterol-ester-7-hexa + CoA  (endoplasmic reticulum)
   Genes: SOAT1 or SOAT2 Closed in the default model.

77. MAR03692, EC 3.1.1.13
   cholesterol-ester-7-hexa + H2O -> 7-palmitoleic acid + cholesterol + H+  (endoplasmic reticulum)
   Genes: LIPA or CEL Closed in the default model.

78. MAR03634, EC 2.3.1.26
   cholesterol + palmitoleoyl-CoA -> cholesterol-ester-palmn + CoA  (endoplasmic reticulum)
   Genes: SOAT1 or SOAT2
   Evidence: PMID 2760547, 7822296, 9242919 Closed in the default model.

79. MAR03693, EC 3.1.1.13
   cholesterol-ester-palmn + H2O -> cholesterol + H+ + palmitolate  (endoplasmic reticulum)
   Genes: LIPA or CEL
   Evidence: PMID 11230747, 8112342 Closed in the default model.

80. MAR03635, EC 2.3.1.26
   cholesterol + heptadecanoyl-CoA -> cholesterol-ester-hepta + CoA  (endoplasmic reticulum)
   Genes: SOAT1 or SOAT2 Closed in the default model.

81. MAR03694, EC 3.1.1.13
   cholesterol-ester-hepta + H2O -> cholesterol + H+ + margaric acid  (endoplasmic reticulum)
   Genes: LIPA or CEL Closed in the default model.

82. MAR03636, EC 2.3.1.26
   (10Z)-heptadecenoyl-CoA + cholesterol -> cholesterol-ester-10-hepta + CoA  (endoplasmic reticulum)
   Genes: SOAT1 or SOAT2 Closed in the default model.

83. MAR03695, EC 3.1.1.13
   cholesterol-ester-10-hepta + H2O -> (10Z)-heptadecenoic acid + cholesterol + H+  (endoplasmic reticulum)
   Genes: LIPA or CEL Closed in the default model.

84. MAR03637, EC 2.3.1.26
   9-heptadecenoyl-CoA + cholesterol -> cholesterol-ester-9-heptade + CoA  (endoplasmic reticulum)
   Genes: SOAT1 or SOAT2 Closed in the default model.

85. MAR03696, EC 3.1.1.13
   cholesterol-ester-9-heptade + H2O -> 9-heptadecylenic acid + cholesterol + H+  (endoplasmic reticulum)
   Genes: LIPA or CEL Closed in the default model.

86. MAR03638, EC 2.3.1.26
   cholesterol + stearoyl-CoA -> cholesterol-ester-stea + CoA  (endoplasmic reticulum)
   Genes: SOAT1 or SOAT2
   Evidence: PMID 2760547, 7822296, 9242919 Closed in the default model.

87. MAR03697, EC 3.1.1.13
   cholesterol-ester-stea + H2O -> cholesterol + H+ + stearate  (endoplasmic reticulum)
   Genes: LIPA or CEL
   Evidence: PMID 11230747, 8112342 Closed in the default model.

88. MAR03639, EC 2.3.1.26
   (13Z)-octadecenoyl-CoA + cholesterol -> cholesterol-ester-13-octade + CoA  (endoplasmic reticulum)
   Genes: SOAT1 or SOAT2 Closed in the default model.

89. MAR03698, EC 3.1.1.13
   cholesterol-ester-13-octade + H2O -> (13Z)-octadecenoic acid + cholesterol + H+  (endoplasmic reticulum)
   Genes: LIPA or CEL Closed in the default model.

90. MAR03640, EC 2.3.1.26
   cholesterol + cis-vaccenoyl-CoA -> cholesterol-ester-cis-vac + CoA  (endoplasmic reticulum)
   Genes: SOAT1 or SOAT2 Closed in the default model.

91. MAR03699, EC 3.1.1.13
   cholesterol-ester-cis-vac + H2O -> cholesterol + cis-vaccenic acid + H+  (endoplasmic reticulum)
   Genes: LIPA or CEL Closed in the default model.

92. MAR03641, EC 2.3.1.26
   cholesterol + oleoyl-CoA -> cholesterol-ester-ol + CoA  (endoplasmic reticulum)
   Genes: SOAT1 or SOAT2
   Evidence: PMID 2760547, 7822296, 9242919 Closed in the default model.

93. MAR03700, EC 3.1.1.13
   cholesterol-ester-ol + H2O -> cholesterol + H+ + oleate  (endoplasmic reticulum)
   Genes: LIPA or CEL
   Evidence: PMID 11230747, 8112342 Closed in the default model.

94. MAR03642, EC 2.3.1.26
   (9E)-octadecenoyl-CoA + cholesterol -> cholesterol-ester-9-octa + CoA  (endoplasmic reticulum)
   Genes: SOAT1 or SOAT2 Closed in the default model.

95. MAR03701, EC 3.1.1.13
   cholesterol-ester-9-octa + H2O -> cholesterol + elaidate + H+  (endoplasmic reticulum)
   Genes: LIPA or CEL Closed in the default model.

96. MAR03643, EC 2.3.1.26
   (7Z)-octadecenoyl-CoA + cholesterol -> cholesterol-ester-7-octade + CoA  (endoplasmic reticulum)
   Genes: SOAT1 or SOAT2 Closed in the default model.

97. MAR03644, EC 2.3.1.26
   (6Z,9Z)-octadecadienoyl-CoA + cholesterol -> cholesterol-ester-6,9-octa + CoA  (endoplasmic reticulum)
   Genes: SOAT1 or SOAT2 Closed in the default model.

98. MAR03703, EC 3.1.1.13
   cholesterol-ester-6,9-octa + H2O -> (6Z,9Z)-octadecadienoic acid + cholesterol + H+  (endoplasmic reticulum)
   Genes: LIPA or CEL Closed in the default model.

99. MAR03645, EC 2.3.1.26
   cholesterol + nonadecanoyl-CoA -> cholesterol-ester-nanode + CoA  (endoplasmic reticulum)
   Genes: SOAT1 or SOAT2 Closed in the default model.

100. MAR03704, EC 3.1.1.13
   cholesterol-ester-nanode + H2O -> cholesterol + H+ + nonadecylic acid  (endoplasmic reticulum)
   Genes: LIPA or CEL Closed in the default model.

101. MAR03646, EC 2.3.1.26
   cholesterol + eicosanoyl-CoA -> cholesterol-ester-eico + CoA  (endoplasmic reticulum)
   Genes: SOAT1 or SOAT2 Closed in the default model.

102. MAR03705, EC 3.1.1.13
   cholesterol-ester-eico + H2O -> cholesterol + eicosanoate + H+  (endoplasmic reticulum)
   Genes: LIPA or CEL Closed in the default model.

103. MAR03647, EC 2.3.1.26
   (13Z)-eicosenoyl-CoA + cholesterol -> cholesterol-ester-13-eicose + CoA  (endoplasmic reticulum)
   Genes: SOAT1 or SOAT2 Closed in the default model.

104. MAR03706, EC 3.1.1.13
   cholesterol-ester-13-eicose + H2O -> (13Z)-eicosenoic acid + cholesterol + H+  (endoplasmic reticulum)
   Genes: LIPA or CEL Closed in the default model.

105. MAR03648, EC 2.3.1.26
   (11Z)-eicosenoyl-CoA + cholesterol -> cholesterol-ester-11-eico + CoA  (endoplasmic reticulum)
   Genes: SOAT1 or SOAT2 Closed in the default model.

106. MAR03707, EC 3.1.1.13
   cholesterol-ester-11-eico + H2O -> cholesterol + cis-gondoic acid + H+  (endoplasmic reticulum)
   Genes: LIPA or CEL Closed in the default model.

107. MAR03649, EC 2.3.1.26
   9-eicosenoyl-CoA + cholesterol -> cholesterol-ester-9-eicose + CoA  (endoplasmic reticulum)
   Genes: SOAT1 or SOAT2 Closed in the default model.

108. MAR03708, EC 3.1.1.13
   cholesterol-ester-9-eicose + H2O -> 9-eicosenoic acid + cholesterol + H+  (endoplasmic reticulum)
   Genes: LIPA or CEL Closed in the default model.

109. MAR03650, EC 2.3.1.26
   (8Z,11Z)-eicosadienoyl-CoA + cholesterol -> cholesterol-ester-8,11-eico + CoA  (endoplasmic reticulum)
   Genes: SOAT1 or SOAT2 Closed in the default model.

110. MAR03709, EC 3.1.1.13
   cholesterol-ester-8,11-eico + H2O -> 8,11-eicosadienoic acid + cholesterol + H+  (endoplasmic reticulum)
   Genes: LIPA or CEL Closed in the default model.

111. MAR03651, EC 2.3.1.26
   (5Z,8Z,11Z)-eicosatrienoyl-CoA + cholesterol -> cholesterol-ester-5,8,11-eico + CoA  (endoplasmic reticulum)
   Genes: SOAT1 or SOAT2 Closed in the default model.

112. MAR03710, EC 3.1.1.13
   cholesterol-ester-5,8,11-eico + H2O -> cholesterol + H+ + mead acid  (endoplasmic reticulum)
   Genes: LIPA or CEL Closed in the default model.

113. MAR03652, EC 2.3.1.26
   cholesterol + heneicosanoyl-CoA -> cholesterol-ester-heneico + CoA  (endoplasmic reticulum)
   Genes: SOAT1 or SOAT2 Closed in the default model.

114. MAR03711, EC 3.1.1.13
   cholesterol-ester-heneico + H2O -> cholesterol + H+ + henicosanoic acid  (endoplasmic reticulum)
   Genes: LIPA or CEL Closed in the default model.

115. MAR03653, EC 2.3.1.26
   cholesterol + docosanoyl-CoA -> cholesterol-ester-docosa + CoA  (endoplasmic reticulum)
   Genes: SOAT1 or SOAT2 Closed in the default model.

116. MAR03712, EC 3.1.1.13
   cholesterol-ester-docosa + H2O -> behenic acid + cholesterol + H+  (endoplasmic reticulum)
   Genes: LIPA or CEL Closed in the default model.

117. MAR03654, EC 2.3.1.26
   (13Z)-docosenoyl-CoA + cholesterol -> cholesterol-ester-13-docose + CoA  (endoplasmic reticulum)
   Genes: SOAT1 or SOAT2 Closed in the default model.

118. MAR03713, EC 3.1.1.13
   cholesterol-ester-13-docose + H2O -> cholesterol + cis-erucic acid + H+  (endoplasmic reticulum)
   Genes: LIPA or CEL Closed in the default model.

119. MAR03655, EC 2.3.1.26
   (11Z)-docosenoyl-CoA + cholesterol -> cholesterol-ester-11-docose + CoA  (endoplasmic reticulum)
   Genes: SOAT1 or SOAT2 Closed in the default model.

120. MAR03714, EC 3.1.1.13
   cholesterol-ester-11-docose + H2O -> cholesterol + cis-cetoleic acid + H+  (endoplasmic reticulum)
   Genes: LIPA or CEL Closed in the default model.

121. MAR03656, EC 2.3.1.26
   cholesterol + tricosanoyl-CoA -> cholesterol-ester-trico + CoA  (endoplasmic reticulum)
   Genes: SOAT1 or SOAT2 Closed in the default model.

122. MAR03715, EC 3.1.1.13
   cholesterol-ester-trico + H2O -> cholesterol + H+ + tricosanoic acid  (endoplasmic reticulum)
   Genes: LIPA or CEL Closed in the default model.

123. MAR03657, EC 2.3.1.26
   cholesterol + tetracosanoyl-CoA -> cholesterol-ester-tetraco + CoA  (endoplasmic reticulum)
   Genes: SOAT1 or SOAT2 Closed in the default model.

124. MAR03716, EC 3.1.1.13
   cholesterol-ester-tetraco + H2O -> cholesterol + H+ + lignocerate  (endoplasmic reticulum)
   Genes: LIPA or CEL Closed in the default model.

125. MAR03658, EC 2.3.1.26
   (15Z)-tetracosenoyl-CoA + cholesterol -> cholesterol-ester-15-tetra + CoA  (endoplasmic reticulum)
   Genes: SOAT1 or SOAT2 Closed in the default model.

126. MAR03717, EC 3.1.1.13
   cholesterol-ester-15-tetra + H2O -> cholesterol + H+ + nervonic acid  (endoplasmic reticulum)
   Genes: LIPA or CEL Closed in the default model.

127. MAR03659, EC 2.3.1.26
   cholesterol + hexacosanoyl-CoA -> cholesterol-ester-hexacosa + CoA  (endoplasmic reticulum)
   Genes: SOAT1 or SOAT2 Closed in the default model.

128. MAR03718, EC 3.1.1.13
   cholesterol-ester-hexacosa + H2O -> cerotic acid + cholesterol + H+  (endoplasmic reticulum)
   Genes: LIPA or CEL Closed in the default model.

129. MAR03660, EC 2.3.1.26
   cholesterol + hexacosenoyl-CoA -> cholesterol-ester-hexecose + CoA  (endoplasmic reticulum)
   Genes: SOAT1 or SOAT2 Closed in the default model.

130. MAR03719, EC 3.1.1.13
   cholesterol-ester-hexecose + H2O -> cholesterol + H+ + ximenic acid  (endoplasmic reticulum)
   Genes: LIPA or CEL Closed in the default model.

131. MAR03661, EC 2.3.1.26
   cholesterol + linolenoyl-CoA -> cholesterol-ester-linolen + CoA  (endoplasmic reticulum)
   Genes: SOAT1 or SOAT2
   Evidence: PMID 2760547, 7822296, 9242919 Closed in the default model.

132. MAR03720, EC 3.1.1.13
   cholesterol-ester-linolen + H2O -> cholesterol + H+ + linolenate  (endoplasmic reticulum)
   Genes: LIPA or CEL
   Evidence: PMID 11230747, 8112342 Closed in the default model.

133. MAR03662, EC 2.3.1.26
   (6Z,9Z,12Z,15Z)-octadecatetraenoyl-CoA + cholesterol -> cholesterol-ester-6,9,12,15-octa + CoA  (endoplasmic reticulum)
   Genes: SOAT1 or SOAT2 Closed in the default model.

134. MAR03721, EC 3.1.1.13
   cholesterol-ester-6,9,12,15-octa + H2O -> cholesterol + H+ + stearidonic acid  (endoplasmic reticulum)
   Genes: LIPA or CEL Closed in the default model.

135. MAR03663, EC 2.3.1.26
   (8Z,11Z,14Z,17Z)-eicosatetraenoyl-CoA + cholesterol -> cholesterol-ester-8,11,14,17-eico + CoA  (endoplasmic reticulum)
   Genes: SOAT1 or SOAT2 Closed in the default model.

136. MAR03722, EC 3.1.1.13
   cholesterol-ester-8,11,14,17-eico + H2O -> cholesterol + H+ + omega-3-arachidonic acid  (endoplasmic reticulum)
   Genes: LIPA or CEL Closed in the default model.

137. MAR03664, EC 2.3.1.26
   (5Z,8Z,11Z,14Z,17Z)-eicosapentaenoyl-CoA + cholesterol -> cholesterol-ester-5,8,11,14,17-eico + CoA  (endoplasmic reticulum)
   Genes: SOAT1 or SOAT2 Closed in the default model.

138. MAR03723, EC 3.1.1.13
   cholesterol-ester-5,8,11,14,17-eico + H2O -> cholesterol + EPA + H+  (endoplasmic reticulum)
   Genes: LIPA or CEL Closed in the default model.

139. MAR03665, EC 2.3.1.26
   (7Z,10Z,13Z,16Z,19Z)-docosapentaenoyl-CoA + cholesterol -> cholesterol-ester-7,10,13,16,19-docosa + CoA  (endoplasmic reticulum)
   Genes: SOAT1 or SOAT2 Closed in the default model.

140. MAR03724, EC 3.1.1.13
   cholesterol-ester-7,10,13,16,19-docosa + H2O -> cholesterol + DPA + H+  (endoplasmic reticulum)
   Genes: LIPA or CEL Closed in the default model.

141. MAR03666, EC 2.3.1.26
   (9Z,12Z,15Z,18Z,21Z)-tetracosapentaenoyl-CoA + cholesterol -> cholesterol-ester-9,12,15,18,21-tetra + CoA  (endoplasmic reticulum)
   Genes: SOAT1 or SOAT2 Closed in the default model.

142. MAR03725, EC 3.1.1.13
   cholesterol-ester-9,12,15,18,21-tetra + H2O -> (9Z,12Z,15Z,18Z,21Z)-TPA + cholesterol + H+  (endoplasmic reticulum)
   Genes: LIPA or CEL Closed in the default model.

143. MAR03667, EC 2.3.1.26
   (6Z,9Z,12Z,15Z,18Z,21Z)-tetracosahexaenoyl-CoA + cholesterol -> cholesterol-ester-6,9,12,15,18,21-tetra + CoA  (endoplasmic reticulum)
   Genes: SOAT1 or SOAT2 Closed in the default model.

144. MAR03726, EC 3.1.1.13
   cholesterol-ester-6,9,12,15,18,21-tetra + H2O -> (6Z,9Z,12Z,15Z,18Z,21Z)-THA + cholesterol + H+  (endoplasmic reticulum)
   Genes: LIPA or CEL Closed in the default model.

145. MAR03668, EC 2.3.1.26
   (4Z,7Z,10Z,13Z,16Z,19Z)-docosahexaenoyl-CoA + cholesterol -> cholesterol-ester-4,7,10,13,16,19-doco + CoA  (endoplasmic reticulum)
   Genes: SOAT1 or SOAT2 Closed in the default model.

146. MAR03727, EC 3.1.1.13
   cholesterol-ester-4,7,10,13,16,19-doco + H2O -> cholesterol + DHA + H+  (endoplasmic reticulum)
   Genes: LIPA or CEL Closed in the default model.

147. MAR03669, EC 2.3.1.26
   (11Z,14Z,17Z)-eicosatrienoyl-CoA + cholesterol -> cholesterol-ester-11,14,17-eico + CoA  (endoplasmic reticulum)
   Genes: SOAT1 or SOAT2 Closed in the default model.

148. MAR03728, EC 3.1.1.13
   cholesterol-ester-11,14,17-eico + H2O -> (11Z,14Z,17Z)-eicosatrienoic acid + cholesterol + H+  (endoplasmic reticulum)
   Genes: LIPA or CEL Closed in the default model.

149. MAR03670, EC 2.3.1.26
   13,16,19-docosatrienoyl-CoA + cholesterol -> cholesterol-ester-13,16,19-doco + CoA  (endoplasmic reticulum)
   Genes: SOAT1 or SOAT2 Closed in the default model.

150. MAR03729, EC 3.1.1.13
   cholesterol-ester-13,16,19-doco + H2O -> 13,16,19-docosatrienoic acid + cholesterol + H+  (endoplasmic reticulum)
   Genes: LIPA or CEL Closed in the default model.

151. MAR03671, EC 2.3.1.26
   10,13,16,19-docosatetraenoyl-CoA + cholesterol -> cholesterol-ester-10,13,16,19-docosa + CoA  (endoplasmic reticulum)
   Genes: SOAT1 or SOAT2 Closed in the default model.

152. MAR03672, EC 2.3.1.26
   12,15,18,21-tetracosatetraenoyl-CoA + cholesterol -> cholesterol-ester-12,15,18,21-tetracosa + CoA  (endoplasmic reticulum)
   Genes: SOAT1 or SOAT2 Closed in the default model.

153. MAR03673, EC 2.3.1.26
   cholesterol + linoleoyl-CoA -> cholesterol-ester-lin + CoA  (endoplasmic reticulum)
   Genes: SOAT1 or SOAT2
   Evidence: PMID 2760547, 7822296, 9242919 Closed in the default model.

154. MAR03732, EC 3.1.1.13
   cholesterol-ester-lin + H2O -> cholesterol + H+ + linoleate  (endoplasmic reticulum)
   Genes: LIPA or CEL
   Evidence: PMID 11230747, 8112342 Closed in the default model.

155. MAR03674, EC 2.3.1.26
   cholesterol + gamma-linolenoyl-CoA -> cholesterol-ester-gamma-lin + CoA  (endoplasmic reticulum)
   Genes: SOAT1 or SOAT2
   Evidence: PMID 2760547, 7822296, 9242919 Closed in the default model.

156. MAR03733, EC 3.1.1.13
   cholesterol-ester-gamma-lin + H2O -> cholesterol + gamma-linolenate + H+  (endoplasmic reticulum)
   Genes: LIPA or CEL
   Evidence: PMID 11230747, 8112342 Closed in the default model.

157. MAR03675, EC 2.3.1.26
   cholesterol + dihomo-gamma-linolenoyl-CoA -> cholesterol-ester-dihomo-gamma + CoA  (endoplasmic reticulum)
   Genes: SOAT1 or SOAT2 Closed in the default model.

158. MAR03734, EC 3.1.1.13
   cholesterol-ester-dihomo-gamma + H2O -> cholesterol + dihomo-gamma-linolenate + H+  (endoplasmic reticulum)
   Genes: LIPA or CEL Closed in the default model.

159. MAR03676, EC 2.3.1.26
   arachidonyl-CoA + cholesterol -> cholesterol-ester-arach + CoA  (endoplasmic reticulum)
   Genes: SOAT1 or SOAT2
   Evidence: PMID 2760547, 7822296, 9242919 Closed in the default model.

160. MAR03735, EC 3.1.1.13
   cholesterol-ester-arach + H2O -> arachidonate + cholesterol + H+  (endoplasmic reticulum)
   Genes: LIPA or CEL
   Evidence: PMID 11230747, 8112342 Closed in the default model.

161. MAR03677, EC 2.3.1.26
   (7Z,10Z,13Z,16Z)-docosatetraenoyl-CoA + cholesterol -> cholesterol-ester-7,10,13,16-docosa + CoA  (endoplasmic reticulum)
   Genes: SOAT1 or SOAT2 Closed in the default model.

162. MAR03736, EC 3.1.1.13
   cholesterol-ester-7,10,13,16-docosa + H2O -> adrenic acid + cholesterol + H+  (endoplasmic reticulum)
   Genes: LIPA or CEL Closed in the default model.

163. MAR03678, EC 2.3.1.26
   (9Z,12Z,15Z,18Z)-tetracosatetraenoyl-CoA + cholesterol -> cholesterol-ester-9,12,15,18-tetraco + CoA  (endoplasmic reticulum)
   Genes: SOAT1 or SOAT2 Closed in the default model.

164. MAR03737, EC 3.1.1.13
   cholesterol-ester-9,12,15,18-tetraco + H2O -> (9Z,12Z,15Z,18Z)-TTA + cholesterol + H+  (endoplasmic reticulum)
   Genes: LIPA or CEL Closed in the default model.

165. MAR03679, EC 2.3.1.26
   (6Z,9Z,12Z,15Z,18Z)-tetracosapentaenoyl-CoA + cholesterol -> cholesterol-ester-6,9,12,15,18-tetraco + CoA  (endoplasmic reticulum)
   Genes: SOAT1 or SOAT2 Closed in the default model.

166. MAR03738, EC 3.1.1.13
   cholesterol-ester-6,9,12,15,18-tetraco + H2O -> (6Z,9Z,12Z,15Z,18Z)-TPA + cholesterol + H+  (endoplasmic reticulum)
   Genes: LIPA or CEL Closed in the default model.

167. MAR03680, EC 2.3.1.26
   (4Z,7Z,10Z,13Z,16Z)-docosapentaenoyl-CoA + cholesterol -> cholesterol-ester-4,7,10,13,16-docosa + CoA  (endoplasmic reticulum)
   Genes: SOAT1 or SOAT2 Closed in the default model.

168. MAR03739, EC 3.1.1.13
   cholesterol-ester-4,7,10,13,16-docosa + H2O -> (4Z,7Z,10Z,13Z,16Z)-DPA + cholesterol + H+  (endoplasmic reticulum)
   Genes: LIPA or CEL Closed in the default model.

169. MAR03681, EC 2.3.1.26
   (11Z,14Z)-eicosadienoyl-CoA + cholesterol -> cholesterol-ester-11,14-eicosa + CoA  (endoplasmic reticulum)
   Genes: SOAT1 or SOAT2 Closed in the default model.

170. MAR03740, EC 3.1.1.13
   cholesterol-ester-11,14-eicosa + H2O -> (11Z,14Z)-eicosadienoic acid + cholesterol + H+  (endoplasmic reticulum)
   Genes: LIPA or CEL Closed in the default model.

171. MAR03682, EC 2.3.1.26
   (13Z,16Z)-docosadienoyl-CoA + cholesterol -> cholesterol-ester-13,16-docosa + CoA  (endoplasmic reticulum)
   Genes: SOAT1 or SOAT2 Closed in the default model.

172. MAR03741, EC 3.1.1.13
   cholesterol-ester-13,16-docosa + H2O -> (13Z,16Z)-docosadienoic acid + cholesterol + H+  (endoplasmic reticulum)
   Genes: LIPA or CEL Closed in the default model.

173. MAR03683, EC 2.3.1.26
   10,13,16-docosatrienoyl-CoA + cholesterol -> cholesterol-ester-10,13,16-docosa + CoA  (endoplasmic reticulum)
   Genes: SOAT1 or SOAT2 Closed in the default model.

Genes: LIPA, CEL, SOAT1, SOAT2

Subsystem: Formation and hydrolysis of cholesterol esters